# Metabolic pathways - Anguilla anguilla (European eel) (part 7 of 13)
KEGG pathway aang01100
Organism: Anguilla anguilla (European eel) (Eukaryotes > Animals > Fishes > other Teleostei)
Projected from a reference pathway through KEGG orthologs, so not all of it need apply to this organism.

Further reactions
L-Aspartate <=> beta-Alanine. L-Aspartate <=> beta-Alanine + CO2 (R00489, EC 4.1.1.11, 4.1.1.15). Catalysed by glutamate decarboxylase: 118223927, gad2, 118233028, gad3; sulfinoalanine decarboxylase / aspartate 1-decarboxylase: csad (118207677), 118211385.
Acetoacetate <=> (R)-3-Hydroxybutanoate. (R)-3-Hydroxybutanoate + NAD+ <=> Acetoacetate + NADH + H+ (R01361, EC 1.1.1.30). Catalysed by 3-hydroxybutyrate dehydrogenase: bdh1 (118229548).
Spermine <=> 3-Aminopropanal. Spermine + Oxygen + H2O <=> Spermidine + 3-Aminopropanal + Hydrogen peroxide (R09076, EC 1.5.3.16). Catalysed by spermine oxidase: smox (118228138).
3-Aminopropanal <=> beta-Alanine. 3-Aminopropanal + NAD+ + H2O <=> beta-Alanine + NADH + H+ (R00904, EC 1.2.1.3, 1.2.1.5). Catalysed by aldehyde dehydrogenase (NAD+): 118206355, 118209883, 118209884, aldh16a1, 118235782, 118235783; aldehyde dehydrogenase (NAD(P)+): aldh3b1 (118216567), aldh3b4 (118237212); aldehyde dehydrogenase family 9 member A1: aldh9a1a.1; aldehyde dehydrogenase family 7 member A1: aldh7a1.
dTDP-glucose <=> dTDP-4-oxo-6-deoxy-D-glucose. dTDP-glucose <=> dTDP-4-oxo-6-deoxy-D-glucose + H2O (R06513, EC 4.2.1.46). Catalysed by dTDP-glucose 4,6-dehydratase: 118214509.
N-Acetyl-alpha-D-galactosamine 1-phosphate <=> UDP-N-acetyl-D-galactosamine. UTP + N-Acetyl-alpha-D-galactosamine 1-phosphate <=> Diphosphate + UDP-N-acetyl-D-galactosamine (R10183, EC 2.7.7.83). Catalysed by UDP-N-acetylglucosamine/UDP-N-acetylgalactosamine diphosphorylase: uap1l1, uap1, 118230404.
Glycerone <=> Glycerone phosphate. ATP + Glycerone <=> ADP + Glycerone phosphate (R01011, EC 2.7.1.29). Catalysed by triose/dihydroxyacetone kinase / FAD-AMP lyase (cyclizing): tkfc (118232326).
(S)-Malate <=> Pyruvate + CO2. (S)-Malate + NADP+ <=> Pyruvate + CO2 + NADPH + H+ (R00216, EC 1.1.1.40). Catalysed by malate dehydrogenase (oxaloacetate-decarboxylating)(NADP+): 118214205, me1 (118219737).
Sulfate <=> Adenylyl sulfate. ATP + Sulfate <=> Diphosphate + Adenylyl sulfate (R00529, EC 2.7.7.4). Catalysed by 3'-phosphoadenosine 5'-phosphosulfate synthase: papss2b (118220704), papss1 (118227699).
Adenylyl sulfate <=> 3'-Phosphoadenylyl sulfate. ATP + Adenylyl sulfate <=> ADP + 3'-Phosphoadenylyl sulfate (R00509, EC 2.7.1.25). Catalysed by 3'-phosphoadenosine 5'-phosphosulfate synthase: papss2b, papss1.
2,5-Dioxopentanoate <=> 2-Oxoglutarate. 2,5-Dioxopentanoate + NADP+ + H2O <=> 2-Oxoglutarate + NADPH + H+ (R00264, EC 1.2.1.3). Catalysed by aldehyde dehydrogenase (NAD+): 118206355, 118209883, 118209884, aldh16a1, 118235782, 118235783.
Phenylpyruvate <=> L-Phenylalanine. L-Phenylalanine + 2-Oxoglutarate <=> Phenylpyruvate + L-Glutamate (R00694, EC 2.6.1.1, 2.6.1.5). Catalysed by tyrosine aminotransferase: tat; aspartate aminotransferase, cytoplasmic: got1l1, got1, 118221287; aspartate aminotransferase, mitochondrial: got2a.
L-Glutamate 5-semialdehyde <=> L-Glutamate. L-Glutamate 5-semialdehyde + NADP+ + H2O <=> L-Glutamate + NADPH + H+ (R13148, EC 1.2.1.88). Catalysed by 1-pyrroline-5-carboxylate dehydrogenase: aldh4a1 (118211556).
D-Mannose 6-phosphate <=> 3-Deoxy-D-glycero-D-galacto-non-2-ulopyranosonate 9-phosphate. Phosphoenolpyruvate + D-Mannose 6-phosphate + H2O <=> 3-Deoxy-D-glycero-D-galacto-non-2-ulopyranosonate 9-phosphate + Orthophosphate (R11439, EC 2.5.1.132). Catalysed by sialic acid synthase: nansa.
3-Deoxy-D-glycero-D-galacto-non-2-ulopyranosonate <=> CMP-3-deoxy-D-glycero-D-galacto-non-2-ulopyranosonate. CTP + 3-Deoxy-D-glycero-D-galacto-non-2-ulopyranosonate <=> Diphosphate + CMP-3-deoxy-D-glycero-D-galacto-non-2-ulopyranosonate (R11441, EC 2.7.7.92). Catalysed by N-acylneuraminate/3-deoxy-D-glycero-D-galacto-nononate cytidylyltransferase: cmasa.
UDP-glucuronate <=> UDP-D-xylose. UDP-glucuronate <=> UDP-D-xylose + CO2 (R01384, EC 4.1.1.35). Catalysed by UDP-glucuronate decarboxylase: uxs1 (118214363).
N-Acetyl-D-glucosamine <=> N-Acetyl-D-glucosamine 6-phosphate. ATP + N-Acetyl-D-glucosamine <=> ADP + N-Acetyl-D-glucosamine 6-phosphate (R01201, EC 2.7.1.59). Catalysed by N-acetylglucosamine kinase: nagk (118231243).
L-Ornithine <=> Putrescine. L-Ornithine <=> Putrescine + CO2 (R00670, EC 4.1.1.17). Catalysed by ornithine decarboxylase: odc1 (118212076), 118225739, 118231992, 118234221.
Lc3Cer <=> Paragloboside. UDP-D-galactose + Lc3Cer <=> UDP + Paragloboside (R05977, EC 2.4.1.275, 2.4.1.-). Catalysed by beta-1,4-galactosyltransferase 1: 118227568, b4galt1l; beta-1,4-galactosyltransferase 2: b4galt2; beta-1,4-galactosyltransferase 3: si:dkey-199f5.8, 118208303, b4galt3; beta-1,4-galactosyltransferase 4: b4galt4 (118235907).
Hexadecanoic acid <=> Palmitoyl-CoA. ATP + Hexadecanoic acid + CoA <=> AMP + Palmitoyl-CoA + Diphosphate (R01280, EC 6.2.1.3). Catalysed by long-chain-fatty-acid---CoA ligase: acsl2 (118206779), acsl3a (118210104), acsl5 (118219804), acsl4a (118222216), acsl1a (118228054), 118229256, 118231809, acsl6 (118236007); long-chain-fatty-acid---CoA ligase: 118212181, acsbg1 (118215360), acsbg2 (118225544), 118229391.
Ubiquinone + NADH + H+ => Ubiquinol + NAD+. Ubiquinone + NADH + H+ + 4 H+ <=> Ubiquinol + NAD+ + 4 H+ (R11945, EC 7.1.1.2). Catalysed by NADH-ubiquinone oxidoreductase chain 1: ND1 (3190265); NADH-ubiquinone oxidoreductase chain 2: ND2 (3190266); NADH-ubiquinone oxidoreductase chain 3: ND3 (3190260); NADH-ubiquinone oxidoreductase chain 4: ND4 (3190262); NADH-ubiquinone oxidoreductase chain 4L: ND4L (3190259); NADH-ubiquinone oxidoreductase chain 5: ND5 (3190263); NADH-ubiquinone oxidoreductase chain 6: ND6 (3190257); NADH dehydrogenase (ubiquinone) Fe-S protein 1: 118222913; NADH dehydrogenase (ubiquinone) Fe-S protein 2: ndufs2 (118234026); NADH dehydrogenase (ubiquinone) Fe-S protein 3: ndufs3 (118227286); NADH dehydrogenase (ubiquinone) Fe-S protein 7: ndufs7 (118228929); NADH dehydrogenase (ubiquinone) Fe-S protein 8: ndufs8a (118228250); NADH dehydrogenase (ubiquinone) flavoprotein 1: 118234352; NADH dehydrogenase (ubiquinone) flavoprotein 2: ndufv2 (118226401).
Ubiquinone + Succinate <=> Ubiquinol + Fumarate (R13223, EC 1.3.5.1). Catalysed by succinate dehydrogenase (ubiquinone) flavoprotein subunit: sdha; succinate dehydrogenase (ubiquinone) iron-sulfur subunit: sdhb.
D-Ribose 5-phosphate <=> 5-Phospho-alpha-D-ribose 1-diphosphate. ATP + D-Ribose 5-phosphate <=> AMP + 5-Phospho-alpha-D-ribose 1-diphosphate (R01049, EC 2.7.6.1). Catalysed by ribose-phosphate pyrophosphokinase: 118214591, prps1b (118223074), prps1a (118236016).
(Glc)3 (GlcNAc)2 (Man)9 (PP-Dol)1 + Protein asparagine <=> Dolichyl diphosphate + (Glc)3 (GlcNAc)2 (Man)9 (Asn)1. Protein asparagine + G00008 <=> Dolichyl diphosphate + G00009 (R05976, EC 2.4.99.18). Catalysed by dolichyl-diphosphooligosaccharide---protein glycosyltransferase subunit 4: ost4 (118230705); dolichyl-diphosphooligosaccharide---protein glycosyltransferase: stt3b (118207946), 118210421, 118233778, stt3a (118236517); dolichyl-diphosphooligosaccharide---protein glycosyltransferase subunit 1 (ribophorin I): rpn1 (118211754); dolichyl-diphosphooligosaccharide---protein glycosyltransferase subunit 2 (ribophorin II): rpn2 (118211771); dolichyl-diphosphooligosaccharide---protein glycosyltransferase subunit DAD1/OST2: dad1 (118226039); dolichyl-diphosphooligosaccharide---protein glycosyltransferase subunit DDOST/WBP1: ddost (118210535).
ADP + Orthophosphate <=> ATP + H2O. ATP + H2O <=> ADP + Orthophosphate (R00086, EC 3.6.1.15, 3.6.1.5, 3.6.1.-). Catalysed by adenosinetriphosphatase: 118206832, 118213452; apyrase: entpd3 (118212342), entpd1 (118221372), entpd8 (118237352); nucleoside-triphosphatase: ntpcr (118217685).
Malonyl-[acyl-carrier protein] + Hexadecanoyl-[acp] <=> 3-Oxostearoyl-[acp]. Hexadecanoyl-[acp] + Malonyl-[acyl-carrier protein] <=> 3-Oxostearoyl-[acp] + Acyl-carrier protein + CO2 (R07762, EC 2.3.1.179, 2.3.1.199). Catalysed by 3-oxoacyl-[acyl-carrier-protein] synthase II: oxsm; elongation of very long chain fatty acids protein 6: 118218182, 118218184, 118226747.
Octanoyl-[acp] <=> Octanoic acid. Octanoyl-[acp] + H2O <=> Acyl-carrier protein + Octanoic acid (R08157, EC 3.1.2.21). Catalysed by medium-chain acyl-[acyl-carrier-protein] hydrolase: olah.
Decanoyl-[acp] <=> Decanoic acid. Decanoyl-[acp] + H2O <=> Acyl-carrier protein + Decanoic acid (R08158, EC 3.1.2.21). Catalysed by medium-chain acyl-[acyl-carrier-protein] hydrolase: olah.
Tetradecanoyl-[acp] <=> Tetradecanoic acid. Tetradecanoyl-[acp] + H2O <=> Acyl-carrier protein + Tetradecanoic acid (R08159, EC 3.1.2.14). Catalysed by fatty acid synthase, animal type: fasn.
Hexadecanoyl-[acp] <=> Hexadecanoic acid. Hexadecanoyl-[acp] + H2O <=> Acyl-carrier protein + Hexadecanoic acid (R01706, EC 2.3.1.85). Catalysed by fatty acid synthase, animal type: fasn.
Hexadecanoic acid <=> Palmitoyl-CoA. Palmitoyl-CoA + H2O <=> CoA + Hexadecanoic acid (R01274, EC 3.1.2.2, 3.1.2.22). Catalysed by acyl-coenzyme A thioesterase 1/2/4: 118208169, 118218990, acot20 (118230571), 118230572; palmitoyl-protein thioesterase: ppt1 (118233279), ppt2b (118233386), 118233828, 118233889; acyl-coenzyme A thioesterase 7: acot7 (118208287).
Links Retinyl palmitate and Hexadecanoic acid + Retinol. Retinyl palmitate + H2O <=> Retinol + Hexadecanoic acid (R02368, EC 3.1.1.-). Catalysed by patatin-like phospholipase domain-containing protein 4: pnpla4 (118214201).
Retinol <=> Retinal. Retinol + NAD+ <=> Retinal + NADH + H+ (R02124, EC 1.1.1.1, 1.1.1.105). Catalysed by S-(hydroxymethyl)glutathione dehydrogenase / alcohol dehydrogenase: 118226781, 118226782, 118228226; all-trans-retinol dehydrogenase (NAD+): sdr16c5b (118225930), si:dkey-221h15.4 (118229768), 118234138; dehydrogenase/reductase SDR family member 7C: dhrs7cb (118221386).
Retinal <=> beta-Carotene. beta-Carotene + Oxygen <=> 2 Retinal (R00032, EC 1.13.11.63). Catalysed by beta-carotene 15,15'-dioxygenase: bco1 (118227562), bco1l (118228527).
Retinal <=> Retinoate. Retinal + NAD+ + H2O <=> Retinoate + NADH + H+ (R02123, EC 1.2.1.36). Catalysed by retinal dehydrogenase: 118207144, 118215636, aldh1a3 (118226706), aldh1a2 (118226798).
Retinoate <=> all-trans-4-Hydroxyretinoic acid. Retinoate + [Reduced NADPH---hemoprotein reductase] + Oxygen <=> all-trans-4-Hydroxyretinoic acid + [Oxidized NADPH---hemoprotein reductase] + H2O (R08392, EC 1.14.14.-). Catalysed by cytochrome P450 family 26 subfamily A: 118217714; cytochrome P450 family 26 subfamily B: cyp26b1 (118231059).
Retinal <=> Retinoate. Retinal + Oxygen + H2O <=> Retinoate + Hydrogen peroxide (R02125, EC 1.2.3.1). Catalysed by aldehyde oxidase: aox6 (118223618), aox5 (118223619).
11-cis-Retinol <=> 11-cis-Retinyl palmitate. Palmitoylphosphatidylcholine + 11-cis-Retinol <=> 11-cis-Retinyl palmitate + 2-Acyl-sn-glycero-3-phosphocholine (R08389, EC 2.3.1.135). Catalysed by phosphatidylcholine-retinol O-acyltransferase: lrata (118226830), si:dkey-30k22.5 (118228340), 118231467, lratb.2 (118232461).
Retinol <=> Retinal. Retinol + NADP+ <=> Retinal + NADPH + H+ (R08379, EC 1.1.1.300, 1.1.1.-). Catalysed by short-chain dehydrogenase/reductase 3: 118208501, dhrs3b (118211933); dehydrogenase/reductase SDR family member 4: dhrs4 (118231356); retinol dehydrogenase 8: rdh8a (118216451), 118219924, zgc:109982 (118226271); retinol dehydrogenase 10: 118207653, rdh10a (118226526), rdh10b (118233672); retinol dehydrogenase 12: rdh12 (118214941), si:ch211-107o10.3 (118215328), 118223314, zgc:112332 (118225694), si:dkey-73n8.3 (118225695), 118232881, crdh (118233951); retinol dehydrogenase 13: 118220321.
Links Retinol and Retinyl ester. Phosphatidylcholine + Retinol <=> 2-Acyl-sn-glycero-3-phosphocholine + Retinyl ester (R08387, EC 2.3.1.135). Catalysed by phosphatidylcholine-retinol O-acyltransferase: lrata, si:dkey-30k22.5, 118231467, lratb.2.
CoA <=> Acyl-carrier protein. CoA + Apo-[acyl-carrier protein] <=> Adenosine 3',5'-bisphosphate + Acyl-carrier protein (R01625, EC 2.7.8.-). Catalysed by 4'-phosphopantetheinyl transferase: aasdhppt (118209650).
Pantetheine 4'-phosphate <=> Dephospho-CoA. Dephospho-CoA + H2O <=> Pantetheine 4'-phosphate + AMP (R03036, EC 3.6.1.9). Catalysed by ectonucleotide pyrophosphatase/phosphodiesterase family member 1/3: 118209699, enpp1 (118230740).
Acetyl-CoA <=> Malonyl-CoA. Malonyl-CoA <=> Acetyl-CoA + CO2 (R00233, EC 4.1.1.9). Catalysed by malonyl-CoA decarboxylase: mlycd (118228033).
Malonyl-CoA <=> Very-long-chain 3-oxoacyl-CoA. Very-long-chain acyl-CoA + Malonyl-CoA <=> Very-long-chain 3-oxoacyl-CoA + CO2 + CoA (R10825, EC 2.3.1.199). Catalysed by elongation of very long chain fatty acids protein 6: 118218182, 118218184, 118226747; elongation of very long chain fatty acids protein 2: elovl2 (118226280); elongation of very long chain fatty acids protein 5: elovl5 (118218449); elongation of very long chain fatty acids protein 1: elovl1b (118224567), elovl1a (118229260); elongation of very long chain fatty acids protein 4: 118229157, elovl8a (118230650), 118230876; elongation of very long chain fatty acids protein 7: elovl7a (118206408), 118212091.
Acetoacetyl-CoA <=> Acetoacetate. Succinyl-CoA + Acetoacetate <=> Succinate + Acetoacetyl-CoA (R00410, EC 2.8.3.5). Catalysed by 3-oxoacid CoA-transferase: oxct1a (118206906), 118212206.
Acetoacetyl-CoA <=> Acetoacetate. ATP + Acetoacetate + CoA <=> AMP + Diphosphate + Acetoacetyl-CoA (R01357, EC 6.2.1.16). Catalysed by acetoacetyl-CoA synthetase: aacs (118206154).
Cholesterol <=> Cholesterol sulfate. Cholesterol + Sulfate <=> Cholesterol sulfate + H2O (R08941, EC 3.1.6.2). Catalysed by steryl-sulfatase: sts (118214200).
Cholesterol <=> Cholesterol sulfate. Cholesterol + 3'-Phosphoadenylyl sulfate <=> Cholesterol sulfate + Adenosine 3',5'-bisphosphate (R08977, EC 2.8.2.2). Catalysed by alcohol sulfotransferase: 118221788, 118227988.
Cholesterol <=> 7-Dehydrocholesterol. Cholesterol + Oxygen + NADH + H+ <=> 7-Dehydrocholesterol + NAD+ + 2 H2O (R11007, EC 1.14.19.21). Catalysed by cholesterol 7-desaturase: zgc:92275 (118206903).
Cholesterol <=> 7-Dehydrocholesterol. Cholesterol + Oxygen + NADPH + H+ <=> 7-Dehydrocholesterol + NADP+ + 2 H2O (R11008, EC 1.14.19.21). Catalysed by cholesterol 7-desaturase: zgc:92275.
3alpha,7alpha-Dihydroxy-5beta-cholestane <=> 3alpha,7alpha,12alpha-Trihydroxy-5beta-cholestane. 3alpha,7alpha-Dihydroxy-5beta-cholestane + [Reduced NADPH---hemoprotein reductase] + Oxygen <=> 3alpha,7alpha,12alpha-Trihydroxy-5beta-cholestane + [Oxidized NADPH---hemoprotein reductase] + H2O (R07204, EC 1.14.14.139). Catalysed by sterol 12-alpha-hydroxylase: 118232872.
Episterol <=> 5,7,24(28)-Ergostatrienol. Episterol + 2 Ferrocytochrome b5 + Oxygen + 2 H+ <=> 5,7,24(28)-Ergostatrienol + 2 Ferricytochrome b5 + 2 H2O (R07505). Catalysed by Delta7-sterol 5-desaturase: sc5d.
24-Methylenecholesterol <=> 24-epi-Campesterol. 24-Methylenecholesterol + NADPH + H+ <=> 24-epi-Campesterol + NADP+ (R11096, EC 1.3.1.-). Catalysed by Delta24-sterol reductase: dhcr24.
beta-Alanine <=> beta-Alanyl-L-lysine. ATP + L-Lysine + beta-Alanine <=> ADP + Orthophosphate + beta-Alanyl-L-lysine (R00910, EC 6.3.2.11). Catalysed by carnosine synthase: 118231339.
beta-Alanine <=> Carnosine. ATP + L-Histidine + beta-Alanine <=> ADP + Orthophosphate + Carnosine (R01164, EC 6.3.2.11). Catalysed by carnosine synthase: 118231339.
Carnosine <=> beta-Alanyl-N(pi)-methyl-L-histidine. S-Adenosyl-L-methionine + Carnosine <=> S-Adenosyl-L-homocysteine + beta-Alanyl-N(pi)-methyl-L-histidine (R02144, EC 2.1.1.22). Catalysed by carnosine N-methyltransferase: carnmt1 (118237486).
beta-Alanine <=> Carnosine. Carnosine + H2O <=> beta-Alanine + L-Histidine (R01166, EC 3.4.13.18, 3.4.13.20). Catalysed by beta-Ala-His dipeptidase: cndp2 (118225539); cytosolic nonspecific dipeptidase: 118234299.
beta-Alanine + N(pi)-Methyl-L-histidine <=> beta-Alanyl-N(pi)-methyl-L-histidine. ATP + N(pi)-Methyl-L-histidine + beta-Alanine <=> ADP + Orthophosphate + beta-Alanyl-N(pi)-methyl-L-histidine (R03286, EC 6.3.2.11). Catalysed by carnosine synthase: 118231339.
beta-Alanine + N(pi)-Methyl-L-histidine <=> beta-Alanyl-N(pi)-methyl-L-histidine. beta-Alanyl-N(pi)-methyl-L-histidine + H2O <=> beta-Alanine + N(pi)-Methyl-L-histidine (R03288, EC 3.4.13.20). Catalysed by beta-Ala-His dipeptidase: cndp2.
3-Oxopropanoate <=> beta-Alanine. beta-Alanine + 2-Oxoglutarate <=> 3-Oxopropanoate + L-Glutamate (R00908, EC 2.6.1.19). Catalysed by 4-aminobutyrate aminotransferase / (S)-3-amino-2-methylpropionate transaminase: abat.
Propanoyl-CoA <=> (S)-Methylmalonyl-CoA. (S)-Methylmalonyl-CoA <=> Propanoyl-CoA + CO2 (R00923, EC 4.1.1.-). Catalysed by ethylmalonyl-CoA/methylmalonyl-CoA decarboxylase: echdc1 (118214601).
Methylmalonate <=> (R)-Methylmalonyl-CoA. Methylmalonate + CoA + ATP <=> (R)-Methylmalonyl-CoA + AMP + Diphosphate (R03383, EC 6.2.1.-). Catalysed by malonyl-CoA/methylmalonyl-CoA synthetase: acsf3 (118215780).
Propanoyl-CoA <=> 2-Methylacetoacetyl-CoA. Propanoyl-CoA + Acetyl-CoA <=> CoA + 2-Methylacetoacetyl-CoA (R00927, EC 2.3.1.16). Catalysed by acetyl-CoA acyltransferase 2: acaa2; acetyl-CoA acyltransferase: hadhb; acetyl-CoA acyltransferase 1: acaa1.
Propanoyl-CoA <=> Enzyme N6-(S-propyldihydrolipoyl)lysine. Propanoyl-CoA + Enzyme N6-(dihydrolipoyl)lysine <=> CoA + Enzyme N6-(S-propyldihydrolipoyl)lysine (R10998, EC 2.3.1.168). Catalysed by 2-oxoisovalerate dehydrogenase E2 component (dihydrolipoyl transacylase): dbt.
2,5-Dichloro-4-oxohex-2-enedioate <=> 2,5-Dichloro-carboxymethylenebut-2-en-4-olide. 2,5-Dichloro-carboxymethylenebut-2-en-4-olide + H2O <=> 2,5-Dichloro-4-oxohex-2-enedioate (R06835, EC 3.1.1.45). Catalysed by carboxymethylenebutenolidase: cmbl (118224755).
L-Glutamate <=> L-Glutamine. L-Glutamine + H2O <=> L-Glutamate + Ammonia (R00256, EC 3.5.1.2, 6.3.5.5). Catalysed by glutaminase: 118208244, 118214288, glsl (118215339), 118223248; carbamoyl-phosphate synthase / aspartate carbamoyltransferase / dihydroorotase: cad.
2-Oxoglutaramate <=> 2-Oxoglutarate. 2-Oxoglutaramate + H2O <=> 2-Oxoglutarate + Ammonia (R00269, EC 3.5.1.3). Catalysed by omega-amidase: nit2 (118213602).
L-Glutamate <=> (S)-1-Pyrroline-5-carboxylate. (S)-1-Pyrroline-5-carboxylate + NAD+ + 2 H2O <=> L-Glutamate + NADH + H+ (R00707, EC 1.2.1.88). Catalysed by 1-pyrroline-5-carboxylate dehydrogenase: aldh4a1.
2-Oxoglutarate <=> L-Glutamate. L-Glutamate + NAD+ + H2O <=> 2-Oxoglutarate + Ammonia + NADH + H+ (R00243, EC 1.4.1.3). Catalysed by glutamate dehydrogenase (NAD(P)+): 118218030, 118220970.
Glycine + 2-Oxoglutarate <=> Glyoxylate + L-Glutamate. Glycine + H2O + Oxygen <=> Glyoxylate + Ammonia + Hydrogen peroxide (R00366, EC 1.4.3.3). Catalysed by D-amino-acid oxidase: 118207055.
Glyoxylate <=> Glycolate. Glycolate + NADP+ <=> Glyoxylate + NADPH + H+ (R00465, EC 1.1.1.79). Catalysed by glyoxylate/hydroxypyruvate reductase: grhprb, grhpra, 118231364.
Glyoxylate <=> (4R)-4-Hydroxy-2-oxoglutarate. (4R)-4-Hydroxy-2-oxoglutarate <=> Pyruvate + Glyoxylate (R00471, EC 4.1.3.16). Catalysed by 4-hydroxy-2-oxoglutarate aldolase: hoga1 (118219744).
(4R)-4-Hydroxy-2-oxoglutarate <=> L-erythro-4-Hydroxyglutamate. L-erythro-4-Hydroxyglutamate + 2-Oxoglutarate <=> (4R)-4-Hydroxy-2-oxoglutarate + L-Glutamate (R05052, EC 2.6.1.1). Catalysed by aspartate aminotransferase, cytoplasmic: got1l1, got1, 118221287; aspartate aminotransferase, mitochondrial: got2a.
L-erythro-4-Hydroxyglutamate <=> L-1-Pyrroline-3-hydroxy-5-carboxylate. L-1-Pyrroline-3-hydroxy-5-carboxylate + NAD+ + 2 H2O <=> L-erythro-4-Hydroxyglutamate + NADH + H+ (R04444, EC 1.2.1.88). Catalysed by 1-pyrroline-5-carboxylate dehydrogenase: aldh4a1.
L-erythro-4-Hydroxyglutamate <=> L-1-Pyrroline-3-hydroxy-5-carboxylate. L-1-Pyrroline-3-hydroxy-5-carboxylate + NADP+ + 2 H2O <=> L-erythro-4-Hydroxyglutamate + NADPH + H+ (R04445, EC 1.2.1.88). Catalysed by 1-pyrroline-5-carboxylate dehydrogenase: aldh4a1.
L-erythro-4-Hydroxyglutamate <=> L-4-Hydroxyglutamate semialdehyde. L-erythro-4-Hydroxyglutamate + NADH + H+ <=> L-4-Hydroxyglutamate semialdehyde + NAD+ + H2O (R05051, EC 1.2.1.88). Catalysed by 1-pyrroline-5-carboxylate dehydrogenase: aldh4a1.
L-Serine + Glyoxylate <=> Glycine + Hydroxypyruvate. L-Serine + Pyruvate <=> Hydroxypyruvate + L-Alanine (R00585, EC 2.6.1.51). Catalysed by alanine-glyoxylate transaminase / serine-glyoxylate transaminase / serine-pyruvate transaminase: agxta, agxtb.
Pyridoxine <=> Pyridoxine phosphate. ATP + Pyridoxine <=> ADP + Pyridoxine phosphate (R01909, EC 2.7.1.35). Catalysed by pyridoxine kinase: 118214460, 118224326.
Pyridoxine <=> Pyridoxine phosphate. Pyridoxine + Orthophosphate <=> Pyridoxine phosphate + H2O (R01911, EC 3.1.3.74). Catalysed by pyridoxal phosphatase: 118206758, pdxp (118212595); pyridoxal phosphate phosphatase PHOSPHO2: phospho2 (118222899).
Hydroxypyruvate <=> 2-Hydroxy-3-oxopropanoate (R01394, EC 5.3.1.22). Catalysed by hydroxypyruvate isomerase: hyi (118226125).
Glycine <=> L-2-Amino-3-oxobutanoic acid. Acetyl-CoA + Glycine <=> CoA + L-2-Amino-3-oxobutanoic acid (R00371, EC 2.3.1.29). Catalysed by glycine C-acetyltransferase: gcat (118216595).
Glycine <=> L-Threonine. L-Threonine <=> Glycine + Acetaldehyde (R00751, EC 4.1.2.48). Catalysed by threonine aldolase: tha1 (118217350).
L-Threonine <=> L-2-Amino-3-oxobutanoic acid. L-Threonine + NAD+ <=> L-2-Amino-3-oxobutanoic acid + NADH + H+ (R01465, EC 1.1.1.103). Catalysed by threonine 3-dehydrogenase: tdh2 (118224140), tdh (118229977).
L-Aspartate <=> N-Acetyl-L-aspartate. Acetyl-CoA + L-Aspartate <=> CoA + N-Acetyl-L-aspartate (R00487, EC 2.3.1.17). Catalysed by aspartate N-acetyltransferase: aspnat (118232311).
D-Aspartate <=> Oxaloacetate. D-Aspartate + H2O + Oxygen <=> Oxaloacetate + Ammonia + Hydrogen peroxide (R00359, EC 1.4.3.1). Catalysed by D-aspartate oxidase: ddo (118233980).
Acetate <=> Acetyl-CoA. Acetyl-CoA + H2O <=> CoA + Acetate (R00227, EC 3.1.2.1). Catalysed by acetyl-CoA hydrolase: 118213249.
Acetate <=> Acetyl adenylate. ATP + Acetate <=> Diphosphate + Acetyl adenylate (R00316, EC 6.2.1.1). Catalysed by acetyl-CoA synthetase: acss2, 118211092, acss1, 118230335, acss2l.
Acetyl adenylate <=> Acetyl-CoA. Acetyl adenylate + CoA <=> AMP + Acetyl-CoA (R00236, EC 6.2.1.1). Catalysed by acetyl-CoA synthetase: acss2, 118211092, acss1, 118230335, acss2l.
Acetaldehyde <=> Acetate. Acetaldehyde + NAD+ + H2O <=> Acetate + NADH + H+ (R00710, EC 1.2.1.3). Catalysed by aldehyde dehydrogenase (NAD+): 118206355, 118209883, 118209884, aldh16a1, 118235782, 118235783; aldehyde dehydrogenase family 9 member A1: aldh9a1a.1; aldehyde dehydrogenase family 7 member A1: aldh7a1.
Acetaldehyde <=> Acetate. Acetaldehyde + NADP+ + H2O <=> Acetate + NADPH + H+ (R00711, EC 1.2.1.5). Catalysed by aldehyde dehydrogenase (NAD(P)+): aldh3b1, aldh3b4.
Pyruvate <=> (R)-Lactate. (R)-Lactate + 2 Ferricytochrome c <=> Pyruvate + 2 Ferrocytochrome c + 2 H+ (R00197, EC 1.1.2.4). Catalysed by D-lactate dehydrogenase (cytochrome): ldhd (118215258).
Acetyl phosphate <=> Acetate. Acetyl phosphate + H2O <=> Acetate + Orthophosphate (R00317, EC 3.6.1.7). Catalysed by acylphosphatase: 118217954, 118221292, 118222301, acyp1 (118230416).
Pyruvate <=> Acetyl-CoA. Pyruvate + CoA + NAD+ <=> Acetyl-CoA + CO2 + NADH + H+ (R00209, EC 1.2.1.104). Catalysed by pyruvate dehydrogenase E1 component subunit alpha: pdha1a (118234836); pyruvate dehydrogenase E1 component subunit beta: pdhb (118211924); dihydrolipoyl dehydrogenase: dldh; pyruvate dehydrogenase E2 component (dihydrolipoyllysine-residue acetyltransferase): 118209812, dlat (118236438).
Pyruvate <=> (S)-Lactate. (S)-Lactate + NAD+ <=> Pyruvate + NADH + H+ (R00703, EC 1.1.1.27). Catalysed by L-lactate dehydrogenase: ldha (118215015), 118215384, 118227767, ldhba (118232216).
Pyruvate <=> L-Cysteine. L-Cysteine + H2O <=> Hydrogen sulfide + Pyruvate + Ammonia (R00782, EC 4.4.1.1, 4.4.1.13). Catalysed by kynurenine---oxoglutarate transaminase / cysteine-S-conjugate beta-lyase / glutamine---phenylpyruvate transaminase: kyat1, 118225054, 118226471; cystathionine gamma-lyase: 118225241.
L-Cystine <=> Thiocysteine. L-Cystine + H2O <=> Pyruvate + Ammonia + Thiocysteine (R02408, EC 4.4.1.1, 4.4.1.13). Catalysed by kynurenine---oxoglutarate transaminase / cysteine-S-conjugate beta-lyase / glutamine---phenylpyruvate transaminase: kyat1, 118225054, 118226471; cystathionine gamma-lyase: 118225241.
L-Cysteate <=> 3-Sulfopyruvate. L-Cysteate + 2-Oxoglutarate <=> 3-Sulfopyruvate + L-Glutamate (R02433, EC 2.6.1.1). Catalysed by aspartate aminotransferase, cytoplasmic: got1l1, got1, 118221287; aspartate aminotransferase, mitochondrial: got2a.
Pyruvate <=> Mercaptopyruvate. Mercaptopyruvate + Thioredoxin <=> Hydrogen sulfide + Pyruvate + Thioredoxin disulfide (R03105, EC 2.8.1.2). Catalysed by thiosulfate/3-mercaptopyruvate sulfurtransferase: 118216284, 118216714.
3-Sulfinylpyruvate <=> 3-Sulfino-L-alanine. 3-Sulfino-L-alanine + 2-Oxoglutarate <=> 3-Sulfinylpyruvate + L-Glutamate (R02619, EC 2.6.1.1). Catalysed by aspartate aminotransferase, cytoplasmic: got1l1, got1, 118221287; aspartate aminotransferase, mitochondrial: got2a.
3-Sulfino-L-alanine <=> L-Cysteine. L-Cysteine + Oxygen <=> 3-Sulfino-L-alanine (R00893, EC 1.13.11.20). Catalysed by cysteine dioxygenase: cdo1 (118237441).
L-Cysteine + [Enzyme]-cysteine <=> [Enzyme]-S-sulfanylcysteine. [Enzyme]-cysteine + L-Cysteine <=> [Enzyme]-S-sulfanylcysteine + L-Alanine (R07460, EC 2.8.1.7). Catalysed by cysteine desulfurase: nfs1 (118211447).
3-Sulfino-L-alanine <=> Hypotaurine. 3-Sulfino-L-alanine <=> Hypotaurine + CO2 (R02466, EC 4.1.1.15, 4.1.1.29). Catalysed by glutamate decarboxylase: 118223927, gad2, 118233028, gad3; sulfinoalanine decarboxylase / aspartate 1-decarboxylase: csad, 118211385.
Taurine <=> L-Cysteate. L-Cysteate <=> Taurine + CO2 (R01682, EC 4.1.1.15, 4.1.1.29). Catalysed by glutamate decarboxylase: 118223927, gad2, 118233028, gad3; sulfinoalanine decarboxylase / aspartate 1-decarboxylase: csad, 118211385.
Hypotaurine <=> Taurine. Hypotaurine + NADPH + H+ + Oxygen <=> Taurine + NADP+ + H2O (R12959, EC 1.8.1.-). Catalysed by dimethylaniline monooxygenase (N-oxide forming) / hypotaurine monooxygenase: 118225674, 118225675, 118225676, 118225677.
Mercaptopyruvate <=> L-Cysteine. L-Cysteine + 2-Oxoglutarate <=> Mercaptopyruvate + Glutamate (R00896, EC 2.6.1.1). Catalysed by aspartate aminotransferase, cytoplasmic: got1l1, got1, 118221287; aspartate aminotransferase, mitochondrial: got2a.
Phosphoenolpyruvate <=> Pyruvate. Nucleoside triphosphate + Pyruvate <=> NDP + Phosphoenolpyruvate (R02320, EC 2.7.1.40). Catalysed by pyruvate kinase: 118214723, pkma.
Oxaloacetate <=> L-Aspartate. L-Aspartate + H2O + Oxygen <=> Oxaloacetate + Ammonia + Hydrogen peroxide (R00357, EC 1.4.3.2). Catalysed by L-amino-acid oxidase: il4i1.
2-Oxoglutarate <=> Succinyl-CoA. 2-Oxoglutarate + CoA + NAD+ <=> Succinyl-CoA + CO2 + NADH + H+ (R08549, EC 1.2.1.105). Catalysed by 2-oxoglutarate dehydrogenase E1 component: 118206188, 118212545, ogdhl; dihydrolipoyl dehydrogenase: dldh; 2-oxoglutarate dehydrogenase E2 component (dihydrolipoamide succinyltransferase): dlst, 118228837.
D-Glutamate <=> D-Glutamine. D-Glutamine + H2O <=> D-Glutamate + Ammonia (R01579, EC 3.5.1.2). Catalysed by glutaminase: 118208244, 118214288, glsl, 118223248.
D-Glutamate <=> 5-Oxo-D-proline. D-Glutamate <=> 5-Oxo-D-proline + H2O (R01583, EC 4.2.1.48). Catalysed by D-glutamate cyclase: dglucy (118225631).
trans,trans-Farnesyl diphosphate <=> Squalene. 2 trans,trans-Farnesyl diphosphate + NADPH + H+ <=> Squalene + 2 Diphosphate + NADP+ (R06223, EC 2.5.1.21). Catalysed by farnesyl-diphosphate farnesyltransferase: fdft1.
Lanosterol <=> 4,4-Dimethyl-5alpha-cholesta-8,14,24-trien-3beta-ol. Lanosterol + 6 Reduced ferredoxin + 6 H+ + 3 Oxygen <=> 4,4-Dimethyl-5alpha-cholesta-8,14,24-trien-3beta-ol + Formate + 6 Oxidized ferredoxin + 4 H2O (R12323, EC 1.14.15.36). Catalysed by sterol 14alpha-demethylase: cyp51a1.
Zymosterol <=> 5alpha-Cholesta-7,24-dien-3beta-ol (R04804, EC 5.3.3.5). Catalysed by cholestenol Delta-isomerase: ebp.
Desmosterol <=> Cholesterol. Cholesterol + NADP+ <=> Desmosterol + H+ + NADPH (R01457, EC 1.3.1.72). Catalysed by Delta24-sterol reductase: dhcr24.
7-Dehydrodesmosterol <=> 7-Dehydrocholesterol. 7-Dehydrodesmosterol + NADPH + H+ <=> 7-Dehydrocholesterol + NADP+ (R07507, EC 1.3.1.72). Catalysed by Delta24-sterol reductase: dhcr24.
Lathosterol <=> 5alpha-Cholesta-7,24-dien-3beta-ol. Lathosterol + NADP+ <=> 5alpha-Cholesta-7,24-dien-3beta-ol + NADPH + H+ (R05703, EC 1.3.1.72). Catalysed by Delta24-sterol reductase: dhcr24.
2-Methylpropanoyl-CoA <=> 2-Methylprop-2-enoyl-CoA. 2-Methylpropanoyl-CoA + Acceptor <=> 2-Methylprop-2-enoyl-CoA + Reduced acceptor (R02661, EC 1.3.8.1, 1.3.8.5, 1.3.8.7, 1.3.99.-). Catalysed by butyryl-CoA dehydrogenase: acads; acyl-CoA dehydrogenase: acadm; short-chain 2-methylacyl-CoA dehydrogenase: acadsb; isobutyryl-CoA dehydrogenase: acad8 (118209653).
2-Methylprop-2-enoyl-CoA <=> (S)-3-Hydroxyisobutyryl-CoA. 2-Methylprop-2-enoyl-CoA + H2O <=> (S)-3-Hydroxyisobutyryl-CoA (R04224, EC 4.2.1.17). Catalysed by enoyl-CoA hydratase: echs1; enoyl-CoA hydratase / 3-hydroxyacyl-CoA dehydrogenase / 3,2-trans-enoyl-CoA isomerase: ehhadh; enoyl-CoA hydratase / long-chain 3-hydroxyacyl-CoA dehydrogenase: hadhaa.
(S)-3-Hydroxyisobutyryl-CoA <=> (S)-3-Hydroxyisobutyrate. (S)-3-Hydroxyisobutyryl-CoA + H2O <=> CoA + (S)-3-Hydroxyisobutyrate (R05064, EC 3.1.2.4). Catalysed by 3-hydroxyisobutyryl-CoA hydrolase: hibch.
